Purine synthesis in Hafnia alvei FB1
Subsystem of AGORA2 Hafnia alvei FB1, a genome-scale metabolic model of Hafnia alvei FB1, version 2.01. It holds 12 reactions and 11 genes.
Reactions are grouped by the subsystem they have in other AGORA2 strains.

reaction | equation | compartment | EC | gene rule | PMID
ADSL1r: adenylsuccinate lyase | N6-(1,2-Dicarboxyethyl)-AMP ⇌ AMP + Fumarate | cytoplasm | 4.3.2.2 | AT03_RS12570 | -
ADSL2r: adenylosuccinate lyase | (S)-2-[5-Amino-1-(5-phospho-D-ribosyl)imidazole-4-carboxamido]succinate ⇌ 5-Amino-1-(5-Phospho-D-ribosyl)imidazole-4-carboxamide + Fumarate | cytoplasm | 4.3.2.2 | AT03_RS12570 | -
AICART: Phosphoribosylaminoimidazolecarboxamide Formyltransferase | 10-Formyltetrahydrofolate + 5-Amino-1-(5-Phospho-D-ribosyl)imidazole-4-carboxamide ⇌ 5-Formamido-1-(5-phospho-D-ribosyl)imidazole-4-carboxamide + 5,6,7,8-Tetrahydrofolate | cytoplasm | 2.1.2.3 | AT03_RS02325 and AT03_RS02325 | -
IMPC: IMP Cyclohydrolase | H2O + IMP ⇌ 5-Formamido-1-(5-phospho-D-ribosyl)imidazole-4-carboxamide | cytoplasm | 2.1.2.3, 3.5.4.10 | AT03_RS02325 and AT03_RS02325 | -
GLUPRT: Glutamine Phosphoribosyldiphosphate Amidotransferase | L-glutamine + H2O + 5-Phospho-alpha-D-ribose 1-diphosphate → L-glutamate + Diphosphate + 5-Phospho-beta-D-ribosylamine | cytoplasm | 2.4.2.14 | AT03_RS14895 | -
PRAGS: phosphoribosylglycinamide synthetase | ATP + Glycine + 5-Phospho-beta-D-ribosylamine → ADP + N1-(5-Phospho-D-ribosyl)glycinamide + H+ + phosphate | cytoplasm | 6.3.4.13 | AT03_RS02320 | -
GARFTi: phosphoribosylglycinamide formyltransferase, irreversible | 10-Formyltetrahydrofolate + N1-(5-Phospho-D-ribosyl)glycinamide → N2-Formyl-N1-(5-phospho-D-ribosyl)glycinamide + H+ + 5,6,7,8-Tetrahydrofolate | cytoplasm | 2.1.2.2 | AT03_RS15970 | -
PRFGS: Phosphoribosylformylglycinamidine Synthase | ATP + N2-Formyl-N1-(5-phospho-D-ribosyl)glycinamide + L-glutamine + H2O → ADP + 2-(Formamido)-N1-(5-phospho-D-ribosyl)acetamidine + L-glutamate + H+ + phosphate | cytoplasm | 6.3.5.3 | unknown gene and AT03_RS17290 and AT03_RS17290 | -
PRAIS: phosphoribosylaminoimidazole synthase | ATP + 2-(Formamido)-N1-(5-phospho-D-ribosyl)acetamidine → ADP + 5-amino-1-(5-phospho-D-ribosyl)imidazole + 2 H+ + phosphate | cytoplasm | 6.3.3.1 | AT03_RS15965 | -
AIRC4: Phosphoribosylaminoimidazole carboxylase | 5-amino-1-(5-phospho-D-ribosyl)imidazole + ATP + Bicarbonate → 5-amino-1-(5-phospho-D-ribosyl)imidazole-4-carboxylate + ADP + H+ + phosphate | cytoplasm | 4.1.1.21 | AT03_RS06125 and AT03_RS06130 | -
PRASCSi: phosphoribosylaminoimidazolesuccinocarboxamide synthase | 5-amino-1-(5-phospho-D-ribosyl)imidazole-4-carboxylate + L-aspartate + ATP → (S)-2-[5-Amino-1-(5-phospho-D-ribosyl)imidazole-4-carboxamido]succinate + ADP + H+ + phosphate | cytoplasm | 6.3.2.6 | AT03_RS15885 | -
INSK: Insosine Kinase | ATP + Inosine → ADP + H+ + IMP | cytoplasm | 2.7.1.73 | AT03_RS16390 | -

Genes: AT03_RS12570, AT03_RS02325, AT03_RS06125, AT03_RS06130, AT03_RS15970, AT03_RS14895, AT03_RS16390, AT03_RS02320, AT03_RS15965, AT03_RS15885, AT03_RS17290